One subsystem of AGORA2 Escherichia coli 97 0007, a genome-scale metabolic model of Escherichia coli 97 0007, version 2.01: 35 reactions and 68 genes.

1. S-(2-Hydroxyacyl)glutathione hydrolase
   Water + S-(2-Hydroxyacyl)glutathione ⇌ 2-Hydroxy carboxylate + Reduced glutathione  (cytosol)
   Genes: WP_000286494.1

2. Lactoylglutathione Lyase, EC 4.4.1.5
   Reduced glutathione + methylglyoxal → (R)-S-lactoylglutathionate(1-)  (cytosol)
   Genes: BD66_RS14305 or WP_001237796.1

3. Hydroxyacylglutathione Hydrolase, EC 3.1.2.6
   Water + (R)-S-lactoylglutathionate(1-) → Reduced glutathione + proton + D-lactate  (cytosol)
   Genes: (BD66_RS21860 or WP_001052715.1) or WP_000286494.1

4. D-Lactate dehydrogenase irreversible, EC 1.1.2.4, 1.1.2.5
   2 Ferricytochrome c + D-lactate → 2 Ferrocytochrome C + 2 proton + Pyruvate  (cytosol)
   Genes: BD66_RS11775 or BD66_RS15230 or WP_000097342.1

5. 2-aceto-2-hydroxybutanoate synthase, EC 2.2.1.6
   2-Oxobutanoate + proton + Pyruvate → (S)-2-Aceto-2-hydroxybutanoate + Carbon dioxide  (cytosol)
   Genes: WP_000751612.1 or WP_000168421.1

6. 4-hydroxy-2-oxohexanoate pyruvate-lyase (propanal-forming)
   Propanal + Pyruvate ⇌ 4-Hydroxy-2-oxohexanoate  (cytosol)
   Genes: BD66_RS21050 or WP_001013510.1

7. D-Lactate Dehydrogenase, EC 1.1.1.28
   D-lactate + Nicotinamide adenine dinucleotide ⇌ proton + Nicotinamide adenine dinucleotide - reduced + Pyruvate  (cytosol)
   Genes: (WP_000097342.1 or BD66_RS15230 or BD66_RS11775) or (WP_000097342.1 or BD66_RS15230 or BD66_RS11775)

8. pyruvate formate lyase, EC 2.3.1.54
   Coenzyme A + Pyruvate → Acetyl-CoA + Formate  (cytosol)
   Genes: (BD66_RS02480 or BD66_RS07000) or (BD66_RS02475 or BD66_RS18815 or BD66_RS18395)

9. acetaldehyde dehydrogenase (acetylating), EC 1.2.1.10
   Acetaldehyde + Coenzyme A + Nicotinamide adenine dinucleotide ⇌ Acetyl-CoA + proton + Nicotinamide adenine dinucleotide - reduced  (cytosol)
   Genes: BD66_RS10170 or WP_000044300.1 or BD66_RS15970

10. Acetyl-CoA:carbon-dioxide ligase (ADP-forming), EC 6.4.1.2
   Acetyl-CoA + Carboxybiotin-carboxyl-carrier protein → Holocarboxylase (biotin covalent bound to Lys residue of apoC) + Malonyl-CoA  (cytosol)
   Genes: BD66_RS21980 and BD66_RS10885

11. Pyruvate-flavodoxin oxidoreductase (EC 1.2.7.-), EC 1.2.7.1
   Acetyl-CoA + Carbon dioxide + Reduced ferredoxin ⇌ Coenzyme A + Oxidized ferredoxin + proton + Pyruvate  (cytosol)
   Genes: BD66_RS15240

12. pyruvate oxidase, EC 1.2.2.2
   Water + Pyruvate + Ubiquinone-8 → Acetate + Carbon dioxide + Ubiquinol-8  (cytosol)
   Genes: BD66_RS18555

13. acetate kinase, EC 2.7.2.1
   Acetate + ATP ⇌ Acetyl phosphate + ADP  (cytosol)
   Genes: (BD66_RS10980 or BD66_RS06995 or WP_000095707.1) or (WP_001301837.1 or BD66_RS06995)

14. acylphosphatase (2), EC 3.6.1.7
   Acetyl phosphate + Water → Acetate + proton + hydrogenphosphate  (cytosol)
   Genes: BD66_RS18065

15. Pyrophosphate:acetate phosphotransferase
   Acetate + Diphosphate → Acetyl phosphate + hydrogenphosphate  (cytosol)
   Genes: WP_000661633.1 or WP_000855395.1 or BD66_RS20250 or BD66_RS21225 or WP_000038002.1

16. phosphotransacetylase, EC 2.3.1.8
   Acetyl-CoA + hydrogenphosphate ⇌ Acetyl phosphate + Coenzyme A  (cytosol)
   Genes: BD66_RS10975 or WP_000086716.1 or WP_000582946.1

17. pyruvate oxidase, EC 1.2.3.3
   proton + O2 + hydrogenphosphate + Pyruvate → Acetyl phosphate + Carbon dioxide + Hydrogen peroxide  (cytosol)
   Genes: WP_000815358.1

18. Formate-hydrogen lyase, EC 1.2.1.2, 1.12.1.2
   Formate + proton → Carbon dioxide + Hydrogen  (cytosol)

19. D-lactate dehydrogenase, EC 1.1.2.4
   D-lactate + Ubiquinone-8 → Pyruvate + Ubiquinol-8  (cytosol)
   Genes: WP_000097342.1 or BD66_RS15230 or BD66_RS11775

20. aldehyde dehydrogenase (aminoacetaldehyde, nad[c]), EC 1.2.1.3
   Aminoacetaldehyde + Water + Nicotinamide adenine dinucleotide ⇌ Glycine + 2 proton + Nicotinamide adenine dinucleotide - reduced  (cytosol)
   Genes: WP_000048659.1 or WP_001075665.1 or WP_000115947.1 or WP_000153502.1 or WP_001301920.1

21. (R)-Acetoin racemase
   (R)-Acetoin ⇌ (S)-Acetoin  (cytosol)
   Genes: BD66_RS05790 or WP_000816280.1

22. 2-Oxogluterate synthase, EC 1.2.4.2, 1.8.1.4, 2.3.1.61
   Carbon dioxide + Nicotinamide adenine dinucleotide - reduced + Succinyl-CoA → 2-Oxoglutarate + Coenzyme A + Nicotinamide adenine dinucleotide  (cytosol)
   Genes: BD66_RS19420 or BD66_RS19415

23. alcohol dehydrogenase (glycerol), EC 1.1.1.1
   D-Glyceraldehyde + proton + Nicotinamide adenine dinucleotide - reduced ⇌ Glycerol + Nicotinamide adenine dinucleotide  (cytosol)
   Genes: (BD66_RS04385 or BD66_RS15970 or BD66_RS04830 or BD66_RS00955 or BD66_RS21185) or WP_001186359.1

24. Alcohol Dehydrogenase (L-Lactaldehyde), EC 1.1.1.21, 1.1.1.6
   (S)-lactaldehyde + Nicotinamide adenine dinucleotide → proton + methylglyoxal + Nicotinamide adenine dinucleotide - reduced  (cytosol)
   Genes: WP_001186359.1

25. Lactaldehyde Dehydrogenase, EC 1.2.1.22
   Water + (S)-lactaldehyde + Nicotinamide adenine dinucleotide → 2 proton + L-lactate + Nicotinamide adenine dinucleotide - reduced  (cytosol)
   Genes: BD66_RS04395 or BD66_RS15140

26. S lactate acetaldehyde lyase formate forming
   L-lactate → Acetaldehyde + Formate  (cytosol)
   Genes: BD66_RS00460

27. L-Lactate dehydrogenase, irreversible
   2 Ferricytochrome c + L-lactate → 2 Ferrocytochrome C + 2 proton + Pyruvate  (cytosol)
   Genes: BD66_RS04320

28. L-Lactate dehydrogenase (ubiquinone), EC 1.1.2.3
   L-lactate + Ubiquinone-8 → Pyruvate + Ubiquinol-8  (cytosol)
   Genes: BD66_RS04320

29. L-Lactate dehydrogenase (menaquinone), EC 1.1.2.3
   L-lactate + Menaquinone 8 → Menaquinol 8 + Pyruvate  (cytosol)
   Genes: BD66_RS04320

30. Lactaldehyde reductase (glycolaldehyde)
   glycolaldehyde + proton + Nicotinamide adenine dinucleotide - reduced ⇌ 1,2-Ethanediol + Nicotinamide adenine dinucleotide  (cytosol)
   Genes: BD66_RS08600 or WP_000013588.1

31. Malic Enzyme (NADP), EC 1.1.1.40
   L-malate + Nicotinamide adenine dinucleotide phosphate → Carbon dioxide + Nicotinamide adenine dinucleotide phosphate - reduced + Pyruvate  (cytosol)
   Genes: BD66_RS10130

32. Dihydroxyacetone phosphotransferase, EC 2.7.1.121
   glycerone + Phosphoenolpyruvate → Dihydroxyacetone phosphate + Pyruvate  (cytosol)
   Genes: BD66_RS16175 or BD66_RS16175 or BD66_RS16175 or BD66_RS16170 or BD66_RS16175 or BD66_RS16165

33. Methylglyoxal Synthase, EC 4.2.3.3
   Dihydroxyacetone phosphate → methylglyoxal + hydrogenphosphate  (cytosol)
   Genes: WP_000424181.1 or BD66_RS18095

34. phosphoenolpyruvate carboxylase, EC 4.1.1.31
   Carbon dioxide + Water + Phosphoenolpyruvate → proton + Oxaloacetate + hydrogenphosphate  (cytosol)
   Genes: WP_001005582.1 or BD66_RS02455

35. Pyrophosphate:oxaloacetate carboxy-lyase (transphosphorylating)
   Oxaloacetate + Diphosphate → Carbon dioxide + Phosphoenolpyruvate + hydrogenphosphate  (cytosol)
   Genes: WP_000122080.1 or BD66_RS07960

Genes: WP_000286494.1, WP_000048659.1, WP_001075665.1, WP_000115947.1, WP_000153502.1, WP_001301920.1, BD66_RS10170, WP_000044300.1, BD66_RS15970, BD66_RS21980, BD66_RS10885, WP_000751612.1, WP_000168421.1, BD66_RS10980, BD66_RS06995, WP_000095707.1, WP_001301837.1, BD66_RS05790, WP_000816280.1, BD66_RS18065, BD66_RS19420, BD66_RS19415, BD66_RS04385, BD66_RS04830, BD66_RS00955, BD66_RS21185, WP_001186359.1, BD66_RS16175, BD66_RS16170, BD66_RS16165, BD66_RS11775, BD66_RS15230, WP_000097342.1, BD66_RS21860, WP_001052715.1, BD66_RS21050, WP_001013510.1, BD66_RS00460, BD66_RS04395, BD66_RS15140, BD66_RS08600, WP_000013588.1, BD66_RS14305, WP_001237796.1, BD66_RS04320, BD66_RS10130, WP_000424181.1, BD66_RS18095, BD66_RS02480, BD66_RS07000, BD66_RS02475, BD66_RS18815, BD66_RS18395, BD66_RS15240, BD66_RS18555, WP_001005582.1, BD66_RS02455, WP_000661633.1, WP_000855395.1, BD66_RS20250, BD66_RS21225, WP_000038002.1, WP_000122080.1, BD66_RS07960, BD66_RS10975, WP_000086716.1, WP_000582946.1, WP_000815358.1

Subsystem: Pyruvate metabolism